Reactions with no subsystem in an organism or community that the file does not name
Subsystem of AalgeraePRA109 (maureencarey/paradigm), a genome-scale metabolic model of an organism or community that the file does not name. It holds 70 reactions and 21 genes.

reaction | equation | compartment | EC | gene rule | PMID
Ceramide 1 hydroxylase  24C | Ceramide 1 Sphinganinen C240 + H+ + NADPH + O2 => Ceramide 2 Phytosphingosinen C240 + H2O + NADP+ | cytosol | - | H311_02676-t26_1-p1 | -
Ceramide 1 hydroxylase  26C | Ceramide 1 Sphinganinen C260 + H+ + NADPH + O2 => Ceramide 2 Phytosphingosinen C260 + H2O + NADP+ | cytosol | - | H311_02676-t26_1-p1 | -
Inorganic pyrophosphatase | H2O + Diphosphate => 2 Phosphate | cytosol | - | H311_04411-t26_1-p1 | -
Alcohol dehydrogenase (ethanol, NADP), chloroplast | Acetaldehyde + H+ + NADPH => Ethanol + NADP+ | cytosol | - | H311_03830-t26_1-p1 | -
Fatty acid oxidation | 6 CoA + 6 H2O + 6 NAD+ + NADPH + 6 O2 + Tetradecenoyl-CoA (n-C14:1CoA) => 7 Acetyl-CoA + 6 Hydrogen peroxide + 5 H+ + 6 NADH + NADP+ | cytosol | - | H311_01363-t26_1-p1 | -
Acetyl-CoA carboxylase (biotin-dependent) | Acetyl-CoA + Carboxybiotin-carboxyl-carrier protein + H+ => Holo-[carboxylase] + Malonyl CoA C24H33N7O19P3S | cytosol | - | H311_02634-t26_1-p1 | -
Biotin carboxylase | ATP + Holo-[carboxylase] + Bicarbonate => ADP + Carboxybiotin-carboxyl-carrier protein + H+ + Phosphate | cytosol | - | H311_02634-t26_1-p1 | -
Acetyl-CoA:retinol O-acyltransferase | Acetyl-CoA + All-trans-Retinol => CoA + All-trans-Retinyl acetate | cytosol | - | H311_03137-t26_1-p1 | -
Acetyl-CoA carboxylase | Acetyl-CoA + ATP + Bicarbonate => ADP + Malonyl CoA C24H33N7O19P3S + Phosphate | cytosol | - | H311_02634-t26_1-p1 | -
Acetyl-CoA:glycine C-acetyltransferase | Acetyl-CoA + Glycine => L-2-Amino-3-oxobutanoate + CoA + H+ | cytosol | - | H311_04244-t26_1-p1 | -
Fatty acid oxidation | 7 CoA + 7 H2O + Hexadecenoyl-CoA (n-C16:1CoA) + 7 NAD+ + 6 O2 => 8 Acetyl-CoA + 6 Hydrogen peroxide + 7 H+ + 7 NADH | cytosol | - | H311_01363-t26_1-p1 | -
Palmitoyl-CoA:retinol O-acyltransferase (cis-retinol) | Palmitoyl-CoA (n-C16:0CoA) + 11-cis-Retinol => CoA + 11-cis-Retinyl palmitate | cytosol | - | H311_03137-t26_1-p1 | -
Fatty acid oxidation | 8 CoA + 8 H2O + 8 NAD+ + NADPH + 8 O2 + Octadecenoyl-CoA (n-C18:1CoA) => 9 Acetyl-CoA + 8 Hydrogen peroxide + 7 H+ + 8 NADH + NADP+ | cytosol | - | H311_01363-t26_1-p1 | -
Glycolipid 1 2 alpha D mannosyltransferase  Golgi apparatus | GDP-D-mannose + alpha D mannosyl 2 beta D mannosyl diacetylchitobiosyldiphosphodolichol => GDP + H+ + alpha D mannosyl 3 beta D mannosyl diacetylchitodiphosphodolichol | cytosol | - | H311_01843-t26_1-p1 | -
Glycolipid 1 2 alpha D mannosyltransferase  Golgi apparatus | GDP-D-mannose + alpha D mannosyl 3 beta D mannosyl diacetylchitodiphosphodolichol => GDP + H+ + alpha D Mannosyl 4 beta D mannosyl diacetylchitobiosyldiphosphodolichol | cytosol | - | H311_01843-t26_1-p1 | -
Fatty acid oxidation | 8 CoA + 8 H2O + 8 NAD+ + 7 O2 + Octadecenoyl-CoA (n-C18:1CoA) => 9 Acetyl-CoA + 7 Hydrogen peroxide + 8 H+ + 8 NADH | cytosol | - | H311_01363-t26_1-p1 | -
Palmitoyl-CoA:retinol O-acyltransferase (trans-retinol) | Palmitoyl-CoA (n-C16:0CoA) + All-trans-Retinol => CoA + All-trans-Retinyl palmitate | cytosol | - | H311_03137-t26_1-p1 | -
Fatty acid oxidation | 8 CoA + 8 H2O + 8 NAD+ + 2 NADPH + 8 O2 + Octadecynoyl CoA n C182CoA => 9 Acetyl-CoA + 8 Hydrogen peroxide + 6 H+ + 8 NADH + 2 NADP+ | cytosol | - | H311_01363-t26_1-p1 | -
Fatty acid oxidation | 8 CoA + 8 H2O + 8 NAD+ + NADPH + 7 O2 + Octadecynoyl CoA n C182CoA => 9 Acetyl-CoA + 7 Hydrogen peroxide + 7 H+ + 8 NADH + NADP+ | cytosol | - | H311_01363-t26_1-p1 | -
Fatty acid oxidation | 6 CoA + 6 H2O + 6 NAD+ + 5 O2 + Tetradecenoyl-CoA (n-C14:1CoA) => 7 Acetyl-CoA + 5 Hydrogen peroxide + 6 H+ + 6 NADH | cytosol | - | H311_01363-t26_1-p1 | -
Acetyl CoA C acyltransferase  decanoyl CoA   peroxisomal | 3-Oxododecanoyl-CoA + CoA => Acetyl-CoA + Decanoyl-CoA (n-C10:0CoA) | cytosol | - | H311_01363-t26_1-p1 | -
Fatty acid oxidation | 8 CoA + 8 H2O + 8 NAD+ + 6 O2 + Octadecynoyl CoA n C182CoA => 9 Acetyl-CoA + 6 Hydrogen peroxide + 8 H+ + 8 NADH | cytosol | - | H311_01363-t26_1-p1 | -
Acetyl CoA C acetyltransferase  dodecanoyl   peroxisomal | 3-Oxotetradecanoyl-CoA + CoA => Acetyl-CoA + Dodecanoyl-CoA (n-C12:0CoA) | cytosol | - | H311_01363-t26_1-p1 | -
Acetyl CoA acyltransferase  tetradecanoyl CoA   peroxisomal | 3-Oxohexadecanoyl-CoA + CoA => Acetyl-CoA + Tetradecanoyl-CoA (n-C14:0CoA) | cytosol | - | H311_01363-t26_1-p1 | -
OHPHM6n | 2-Octaprenyl-6-hydroxyphenol (5 repeating units) + S-Adenosyl-L-methionine => 2-Octaprenyl-6-methoxyphenol (5 repeating units) + S-Adenosyl-L-homocysteine + H+ | cytosol | - | H311_04995-t26_1-p1 | -
Glycolate dehydrogenase | Oxidized ferredoxin + Glycolate => Reduced ferredoxin + Glyoxylate | cytosol | - | H311_00706-t26_1-p1 | -
5 aminolevulinate synthase | Glycine + H+ + Succinyl-CoA => 5-Amino-4-oxopentanoate + CO2 + CoA | cytosol | - | H311_04564-t26_1-p1 | -
Dolichyl phosphate mannose  protein mannosyltransferase  endoplasmic reticular | Dolichyl phosphate D mannose => Dolichol phosphate C15H27O4P + H+ + Mannan | cytosol | - | (H311_01719-t26_1-p1 and H311_01719-t26_1-p1) or H311_01719-t26_1-p1 | -
Deoxyhypusine synthase  cytosolicmitochondrial | H2O + Ubiquinone 6 + Spermidine => 1 3 Diaminopropane + 4-Aminobutanal + Ubiquinol 6 | cytosol | - | H311_00482-t26_1-p1 | -
Alpha-carotene hydroxylase (alpha-cryptoxanthin forming) | Alpha-Carotene + H+ + NADPH + O2 => Alpha-Cryptoxanthin + H2O + NADP+ | cytosol | - | H311_02682-t26_1-p1 | -
Heme O monooxygenase  mitochondrial | Heme O C49H56FeN4O5 + NADH + O2 => H2O + Heme A C49H55FeN4O6 + NAD+ | cytosol | - | H311_00706-t26_1-p1 | -
Acetyl CoA C acetyltransferase  octanoyl CoA   peroxisomal | 3-Oxodecanoyl-CoA + CoA => Acetyl-CoA + Octanoyl-CoA (n-C8:0CoA) | cytosol | - | H311_01363-t26_1-p1 | -
Fatty acid oxidation  octanoyl CoA   peroxisomal | 3 CoA + 3 H2O + 3 NAD+ + 3 O2 + Octanoyl-CoA (n-C8:0CoA) => 4 Acetyl-CoA + 3 Hydrogen peroxide + 3 H+ + 3 NADH | cytosol | - | H311_01363-t26_1-p1 | -
Acetyl CoA acyltransferase  tetracosanoyl CoA   peroxisomal | 3 Oxohexacosyl CoA + CoA => Acetyl-CoA + Tetracosanoyl CoA n C240CoA | cytosol | - | H311_01363-t26_1-p1 | -
Fatty acid oxidation  tetradecansoyl CoA   peroxisomal | 3 CoA + 3 H2O + 3 NAD+ + 3 O2 + Tetracosanoyl CoA n C240CoA => 3 Acetyl-CoA + 3 Hydrogen peroxide + 3 H+ + 3 NADH + Stearoyl-CoA (n-C18:0CoA) | cytosol | - | H311_01363-t26_1-p1 | -
Long-chain-fatty-acid-[acyl-carrier-protein] ligase (18:1(11Z)) | Acyl carrier protein + ATP + Octadecenoate (n-C18:1) => AMP + H+ + Cis-octadec-11-enoyl-[acyl-carrier protein] (n-C18:1) + Diphosphate | cytosol | - | H311_03069-t26_1-p1 | -
Zeinoxanthin hydroxylase | H+ + NADPH + O2 + Zeinoxanthin => H2O + Lutein + NADP+ | cytosol | - | H311_02682-t26_1-p1 | -
Long-chain-fatty-acid-[acyl-carrier-protein] ligase (18:1(9Z)) | Acyl carrier protein + ATP + Octadecenoate (18:1(9Z)) => AMP + H+ + Cis-octadec-9-enoyl-[acyl-carrier protein] ((9Z)-n-C18:1) + Diphosphate | cytosol | - | H311_03069-t26_1-p1 | -
Long-chain-fatty-acid-[acyl-carrier-protein] ligase (18:0) | Acyl carrier protein + ATP + Octadecanoate (n-C18:0) => AMP + H+ + Octadecanoyl-ACP (n-C18:0ACP) + Diphosphate | cytosol | - | H311_03069-t26_1-p1 | -
Fructose-bisphosphate aldolase, flagellar | Beta-D-Fructose 1,6-bisphosphate => Dihydroxyacetone phosphate + Glyceraldehyde 3-phosphate | cytosol | - | H311_02213-t26_1-p1 | -
Sedoheptulose 1,7-bisphosphate D-glyceraldehyde-3-phosphate-lyase | Dihydroxyacetone phosphate + D-Erythrose 4-phosphate => Sedoheptulose 1,7-bisphosphate | cytosol | - | H311_02213-t26_1-p1 | -
Glycerol-3-phosphate dehydrogenase [NAD(P)] | Dihydroxyacetone phosphate + H+ + NADPH => Glycerol 3-phosphate + NADP+ | cytosol | - | H311_02911-t26_1-p1 | -
Long-chain-fatty-acid-[acyl-carrier-protein] ligase (14:0) | Acyl carrier protein + ATP + Tetradecanoate (n-C14:0) => AMP + H+ + Myristoyl-ACP (n-C14:0ACP) + Diphosphate | cytosol | - | H311_03069-t26_1-p1 | -
Butanoyl-CoA:acetyl-CoA C-butanoyltransferase | 3-Oxohexanoyl-CoA + CoA => Acetyl-CoA + Butanoyl-CoA | cytosol | - | H311_01363-t26_1-p1 or H311_01364-t26_1-p1 | -
Fructose-bisphosphate aldolase, mitochondria | Beta-D-Fructose 1,6-bisphosphate => Dihydroxyacetone phosphate + Glyceraldehyde 3-phosphate | cytosol | - | H311_02213-t26_1-p1 | -
Long-chain-fatty-acid-[acyl-carrier-protein] ligase (16:0) | Acyl carrier protein + ATP + Hexadecanoate (n-C16:0) => AMP + H+ + Palmitoyl-ACP (n-C16:0ACP) + Diphosphate | cytosol | - | H311_03069-t26_1-p1 | -
Long-chain-fatty-acid-[acyl-carrier-protein] ligase (16:1(9Z)) | Acyl carrier protein + ATP + Hexadecenoate (n-C16:1) => AMP + H+ + Cis-hexadec-9-enoyl-[acyl-carrier protein] (n-C16:1) + Diphosphate | cytosol | - | H311_03069-t26_1-p1 | -
ATP:dGDP phosphotransferase, mitochondria | ATP + DGDP + H+ => ADP + DGTP | cytosol | - | H311_01524-t26_1-p1 | -
Fatty acid oxidation | 7 CoA + 7 H2O + Hexadecenoyl-CoA (n-C16:1CoA) + 7 NAD+ + NADPH + 7 O2 => 8 Acetyl-CoA + 7 Hydrogen peroxide + 6 H+ + 7 NADH + NADP+ | cytosol | - | H311_01363-t26_1-p1 | -
Fructose-bisphosphate aldolase | Beta-D-Fructose 1,6-bisphosphate => Dihydroxyacetone phosphate + Glyceraldehyde 3-phosphate | cytosol | - | H311_02213-t26_1-p1 | -
Phosphoglycerate kinase, chloroplast | 3-Phospho-D-glyceroyl phosphate + ADP => 3-Phospho-D-glycerate + ATP | cytosol | - | H311_00479-t26_1-p1 | -
Hexanoyl-CoA:acetyl-CoA C-acyltransferase | 3-Oxooctanoyl-CoA + CoA => Acetyl-CoA + Hexanoyl-CoA (n-C6:0CoA) | cytosol | - | H311_01363-t26_1-p1 | -
Squalene epoxidase  endoplasmic reticular  NAD | H+ + NADH + O2 + Squalene => S Squalene 2 3 epoxide + H2O + NAD+ | cytosol | - | H311_01052-t26_1-p1 | -
ATP:GDP phosphotransferase, mitochondria | ATP + GDP + H+ => ADP + GTP | cytosol | - | H311_01524-t26_1-p1 | -
KATp | 3-Oxoacyl-CoA + CoA => Acetyl-CoA + Acyl-CoA | cytosol | - | H311_01363-t26_1-p1 | -
Inorganic diphosphatase | H2O + Diphosphate => 2 Phosphate | cytosol | - | H311_04411-t26_1-p1 | -
protein aggregate reaction for biomass | 0.1364 L-Alanyl-tRNA(Ala) + 0.1349 L-Arginyl-tRNA(Arg) + 0.6245 L-Asparaginyl-tRNA(Asn) + 0.2994 L-Aspartyl-tRNA(Asp) + 0.0674 L-Cysteinyl-tRNA(Cys) + 0.1 N Formylmethionyl tRNA + 0.1353 L-Glutaminyl-tRNA(Gln) + 0.3505 L-Glutamyl-tRNA(Glu) + 0.1827 Glycyl-tRNA(Gly) + 0.1063 L-Histidyl-tRNA(His) + 0.3566 L-Isoleucyl-tRNA(Ile) + 0.3405 L-Leucyl-tRNA(Leu) + 0.5124 L-Lysine-tRNA (Lys) + 0.1019 L-Methionyl-tRNA (Met) + 0.1823 L-Phenylalanyl-tRNA(Phe) + 0.1085 protrna + 0.3055 L-Seryl-tRNA(Ser) + 0.2045 L-Threonyl-tRNA(Thr) + 0.02095 L-Tryptophanyl-tRNA(Trp) + 0.1379 L-Tyrosyl-tRNA(Tyr) + 0.203 L-Valyl-tRNA(Val) => protein | cytosol | - | - | -
dgl_prod2 | 1 2 Diacyl sn glycerol didodecanoyl n C120 => diacyl - phosphatidylglycerol (total) | cytosol | - | - | -
lipid aggregate reaction for biomass | 0.2 acyl - phosphatidylglycerol (total) + 4 diacyl - phosphatidylglycerol (total) + 35 Phosphatidylcholine (total) + 18 Phosphatidylethanolamine (total) + 1.5 Phosphatidylglycerol (total) + 4.25 Phosphatidylinositol (total) + 0.519 holesterol + 14 Sphingomyelin (generic) + 1.5 triacylglycerols (total) => lipid | cytosol | - | - | -
dgl_prod5 | 1 2 Diacyl sn glycerol dihexadecanoyl n C160 => diacyl - phosphatidylglycerol (total) | cytosol | - | - | -
dgl_prod6 | 1 2 Diacyl sn glycerol dihexadec 9 enoyl n C161 => diacyl - phosphatidylglycerol (total) | cytosol | - | - | -
dgl_prod3 | 1 2 Diacyl sn glycerol ditetradecanoyl n C140 => diacyl - phosphatidylglycerol (total) | cytosol | - | - | -
dgl_prod4 | 1 2 Diacyl sn glycerol ditetradec 7 enoyl n C141 => diacyl - phosphatidylglycerol (total) | cytosol | - | - | -
dgl_prod1 | diacylglycerols (total) => diacyl - phosphatidylglycerol (total) | cytosol | - | - | -
dgl_prod7 | 1 2 Diacyl sn glycerol dioctadecanoyl n C180 => diacyl - phosphatidylglycerol (total) | cytosol | - | - | -
dgl_prod8 | 1 2 Diacyl sn glycerol dioctadec 11 enoyl n C181 => diacyl - phosphatidylglycerol (total) | cytosol | - | - | -
Hydroxyacylglutathione hydrolase | H2O + (R)-S-Lactoylglutathione => Reduced glutathione + H+ + D-Lactate + Methylglyoxal | cytosol | - | - | -
Aromatic amino acid aminotransferase phenylalanine | (S)-3-Methyl-2-oxopentanoate + L-Phenylalanine => L-Isoleucine + Phenylpyruvate | cytosol | - | - | -
generic_biomass | 0.1364 L-Alanine + 0.1349 L-Arginine + 0.6245 L-Asparagine + 0.2994 L-Aspartate + 60.01 ATP + 0.0674 L-Cysteine + 0.1353 L-Glutamine + 0.3505 L-Glutamate + 0.1827 Glycine + 0.1063 L-Histidine + 0.3566 L-Isoleucine + 0.3405 L-Leucine + 0.5124 L-Lysine + 0.1019 L-Methionine + 0.1823 L-Phenylalanine + 0.1085 L-Proline + 0.3055 L-Serine + 0.2045 L-Threonine + 0.02095 L-Tryptophan + 0.1379 L-Tyrosine + 0.203 L-Valine => 59.81 ADP + biomass + 59.81 H+ + 59.806 Phosphate | cytosol | - | - | -
Cysteine lyase (nadph) | L-Cysteine + H+ + NADPH => L-Alanine + Hydrogen sulfide + NADP+ | cytosol | - | - | -

Genes: H311_02676-t26_1-p1, H311_04411-t26_1-p1, H311_03830-t26_1-p1, H311_01363-t26_1-p1, H311_02634-t26_1-p1, H311_03137-t26_1-p1, H311_01843-t26_1-p1, H311_04995-t26_1-p1, H311_02213-t26_1-p1, H311_00706-t26_1-p1, H311_04564-t26_1-p1, H311_02911-t26_1-p1, H311_01719-t26_1-p1, H311_04244-t26_1-p1, H311_00482-t26_1-p1, H311_02682-t26_1-p1, H311_03069-t26_1-p1, H311_01364-t26_1-p1, H311_01524-t26_1-p1, H311_00479-t26_1-p1, H311_01052-t26_1-p1